Glycolysis/gluconeogenesis in Campylobacter jejuni subsp jejuni P110B
Subsystem of AGORA2 Campylobacter jejuni subsp jejuni P110B, a genome-scale metabolic model of Campylobacter jejuni subsp jejuni P110B, version 2.01. It holds 19 reactions and 20 genes.

reaction | equation | compartment | EC | gene rule | PMID
ALCD2x: alcohol dehydrogenase (ethanol) | Ethanol + NAD+ <=> Acetaldehyde + H+ + NADH | cytosol | 1.1.1.1, 1.1.1.71 | (CJJP110B_RS0107715 or WP_002864264.1) or (WP_002864264.1 or CJJP110B_RS0107715) | -
ALDD2x: Aldehyde Dehydrogenase (Acetaldehyde, NAD) | Acetaldehyde + H2O + NAD+ => Acetate + 2 H+ + NADH | cytosol | 1.2.1.3, 1.2.1.5 | WP_002871645.1 | -
ACS: Acetyl Coenzyme A Synthetase | Acetate + ATP + CoA => Acetyl-CoA + AMP + Diphosphate | cytosol | 6.2.1.1 | WP_002851288.1 or CJJP110B_RS0107660 | -
ENO: Enolase | D-Glycerate 2-phosphate <=> H2O + Phosphoenolpyruvate | cytosol | 4.2.1.11 | 885273.3.110_3.peg | -
PYK: Pyruvate Kinase | ADP + H+ + Phosphoenolpyruvate => ATP + Pyruvate | cytosol | 2.7.1.40 | 885273.3.1327_36.peg | -
LDH_L: L-Lactate Dehydrogenase | L-lactate + NAD+ <=> H+ + NADH + Pyruvate | cytosol | 1.1.1.27 | (CJJP110B_RS0101735 or WP_002871692.1) or (CJJP110B_RS0101735 or WP_002871692.1) | -
PPS: phosphoenolpyruvate synthase | ATP + H2O + Pyruvate => AMP + 2 H+ + Phosphoenolpyruvate + phosphate | cytosol | 2.7.9.2 | CJJP110B_RS0104120 | -
FBA: Fructose-Bisphosphate Aldolase | D-Fructose 1,6-bisphosphate <=> Dihydroxyacetone phosphate + Glyceraldehyde 3-phosphate | cytosol | 4.1.2.13 | 885273.3.1267_5.peg | -
TPI: Triose-Phosphate Isomerase | Dihydroxyacetone phosphate <=> Glyceraldehyde 3-phosphate | cytosol | 5.3.1.1 | 885273.3.777_45.peg | -
GAPD_NADP: D-Glyceraldehyde-3-phosphate:NADP+ oxidoreductase(phosphorylating) | Glyceraldehyde 3-phosphate + NADP+ + phosphate <=> 3-Phospho-D-glyceroyl phosphate + H+ + NADPH | cytosol | 1.2.1.13, 1.2.1.59 | 885273.3.854_12.peg | -
DPGM: Diphosphoglyceromutase | 3-Phospho-D-glyceroyl phosphate <=> 2,3-bisphosphonato-D-glycerate(5-) + H+ | cytosol | 5.4.2.4 | CJJP110B_RS0104065 | -
PGK: Phosphoglycerate Kinase | 3-Phospho-D-glycerate + ATP <=> 3-Phospho-D-glyceroyl phosphate + ADP | cytosol | 2.7.2.3 | 885273.3.778_30.peg | -
FBP: Fructose-Bisphosphatase | D-Fructose 1,6-bisphosphate + H2O => D-Fructose 6-phosphate + phosphate | cytosol | 3.1.3.11 | 885273.3.435_8.peg | -
G6PI3: beta-D-Glucose 6-phosphate ketol-isomerase | beta-D-glucose 6-phosphate <=> D-Fructose 6-phosphate | cytosol | 5.3.1.9 | WP_002855462.1 or CJJP110B_RS0107650 | -
PGI: Glucose-6-Phosphate Isomerase | D-Glucose 6-phosphate <=> D-Fructose 6-phosphate | cytosol | 5.3.1.9 | 885273.3.1475_27.peg | -
PGM: Phosphoglycerate Mutase | D-Glycerate 2-phosphate <=> 3-Phospho-D-glycerate | cytosol | 5.4.2.1, 5.4.2.11, 5.4.2.12 | 885273.3.800_34.peg | -
PGMT: Phosphoglucomutase | D-Glucose 1-phosphate <=> D-Glucose 6-phosphate | cytosol | 5.4.2.2, 5.4.2.5, 5.4.2.8 | CJJP110B_RS0104065 | -
G6PI: alpha-D-Glucose 6-phosphate ketol-isomerase | D-Glucose 6-phosphate <=> beta-D-glucose 6-phosphate | cytosol | 5.3.1.9 | WP_002855462.1 or CJJP110B_RS0107650 | -
r0392: D-Glyceraldehyde:NAD+ Oxidoreductase Ec:1.2.1.3 | D-Glyceraldehyde + H2O + NAD+ <=> D-glycerate + 2 H+ + NADH | cytosol | 1.2.1.3 | WP_002871645.1 | -

Genes: WP_002851288.1, CJJP110B_RS0107660, CJJP110B_RS0107715, WP_002864264.1, WP_002871645.1, CJJP110B_RS0104065, 885273.3.110_3.peg, 885273.3.1267_5.peg, 885273.3.435_8.peg, WP_002855462.1, CJJP110B_RS0107650, 885273.3.854_12.peg, CJJP110B_RS0101735, WP_002871692.1, 885273.3.1475_27.peg, 885273.3.778_30.peg, 885273.3.800_34.peg, CJJP110B_RS0104120, 885273.3.1327_36.peg, 885273.3.777_45.peg